Biosynthesis of secondary metabolites - Mesorhizobium opportunistum (part 1 of 3)
KEGG pathway mop01110
Organism: Mesorhizobium opportunistum (Prokaryotes > Bacteria > Alphaproteobacteria > Mesorhizobium)
Derived from the reference map by orthology, which does not show that the pathway is active here.
Class: Pathway map

## Valine/isoleucine biosynthesis, pyruvate => valine / 2-oxobutanoate => isoleucine (module M00019, complete in this genome)
1) Pyruvate <=> (S)-2-Acetolactate. (S)-2-Acetolactate + CO2 <=> 2 Pyruvate (R00226, EC 2.2.1.6). Catalysed by acetolactate synthase I/II/III large subunit: Mesop_0296, Mesop_1562, Mesop_3492, Mesop_3633, Mesop_5883; acetolactate synthase I/III small subunit: Mesop_3634.
2) (S)-2-Acetolactate <=> 3-Hydroxy-3-methyl-2-oxobutanoic acid (R05071, EC 1.1.1.86). Catalysed by ketol-acid reductoisomerase: Mesop_3655.
3) 3-Hydroxy-3-methyl-2-oxobutanoic acid <=> (R)-2,3-Dihydroxy-3-methylbutanoate. (R)-2,3-Dihydroxy-3-methylbutanoate + NADP+ <=> 3-Hydroxy-3-methyl-2-oxobutanoic acid + NADPH + H+ (R04440, EC 1.1.1.86). Catalysed by ketol-acid reductoisomerase: Mesop_3655.
Alternative to steps 2-3: (S)-2-Acetolactate => (R)-2,3-Dihydroxy-3-methylbutanoate. (R)-2,3-Dihydroxy-3-methylbutanoate + NADP+ <=> (S)-2-Acetolactate + NADPH + H+ (R04439, EC 1.1.1.86). Catalysed by ketol-acid reductoisomerase: Mesop_3655.
4) (R)-2,3-Dihydroxy-3-methylbutanoate <=> 3-Methyl-2-oxobutanoic acid. (R)-2,3-Dihydroxy-3-methylbutanoate <=> 3-Methyl-2-oxobutanoic acid + H2O (R04441, EC 4.2.1.9). Catalysed by dihydroxy-acid dehydratase: Mesop_0164, Mesop_3972.
5) 3-Methyl-2-oxobutanoic acid <=> L-Valine. L-Valine + 2-Oxoglutarate <=> 3-Methyl-2-oxobutanoic acid + L-Glutamate (R01214, EC 2.6.1.42). Catalysed by branched-chain amino acid aminotransferase: Mesop_2308, Mesop_5418.
6) New starting compound: 2-Oxobutanoate <=> (S)-2-Aceto-2-hydroxybutanoate. Pyruvate + 2-Oxobutanoate <=> (S)-2-Aceto-2-hydroxybutanoate + CO2 (R08648, EC 2.2.1.6). Catalysed by acetolactate synthase I/II/III large subunit: Mesop_0296, Mesop_1562, Mesop_3492, Mesop_3633, Mesop_5883; acetolactate synthase I/III small subunit: Mesop_3634.
7) (S)-2-Aceto-2-hydroxybutanoate <=> (R)-3-Hydroxy-3-methyl-2-oxopentanoate (R05069, EC 1.1.1.86). Catalysed by ketol-acid reductoisomerase: Mesop_3655.
8) (R)-3-Hydroxy-3-methyl-2-oxopentanoate <=> (R)-2,3-Dihydroxy-3-methylpentanoate. (R)-2,3-Dihydroxy-3-methylpentanoate + NADP+ <=> (R)-3-Hydroxy-3-methyl-2-oxopentanoate + NADPH + H+ (R05068, EC 1.1.1.86). Catalysed by ketol-acid reductoisomerase: Mesop_3655.
9) (R)-2,3-Dihydroxy-3-methylpentanoate <=> (S)-3-Methyl-2-oxopentanoic acid. (R)-2,3-Dihydroxy-3-methylpentanoate <=> (S)-3-Methyl-2-oxopentanoic acid + H2O (R05070, EC 4.2.1.9). Catalysed by dihydroxy-acid dehydratase: Mesop_0164, Mesop_3972.
10) (S)-3-Methyl-2-oxopentanoic acid <=> L-Isoleucine. L-Isoleucine + 2-Oxoglutarate <=> (S)-3-Methyl-2-oxopentanoic acid + L-Glutamate (R02199, EC 2.6.1.42). Catalysed by branched-chain amino acid aminotransferase: Mesop_2308, Mesop_5418.

## Histidine biosynthesis, PRPP => histidine (module M00026, complete in this genome)
1) 5-Phospho-alpha-D-ribose 1-diphosphate <=> 1-(5-Phospho-D-ribosyl)-ATP. 1-(5-Phospho-D-ribosyl)-ATP + Diphosphate <=> ATP + 5-Phospho-alpha-D-ribose 1-diphosphate (R01071, EC 2.4.2.17). Catalysed by ATP phosphoribosyltransferase: Mesop_2709; ATP phosphoribosyltransferase regulatory subunit: Mesop_2708.
2) 1-(5-Phospho-D-ribosyl)-ATP <=> Phosphoribosyl-AMP. 1-(5-Phospho-D-ribosyl)-ATP + H2O <=> Phosphoribosyl-AMP + Diphosphate (R04035, EC 3.6.1.31). Catalysed by phosphoribosyl-ATP pyrophosphohydrolase: Mesop_0458.
3) Phosphoribosyl-AMP <=> 5-(5-Phospho-D-ribosylaminoformimino)-1-(5-phosphoribosyl)-imidazole-4-carboxamide. Phosphoribosyl-AMP + H2O <=> 5-(5-Phospho-D-ribosylaminoformimino)-1-(5-phosphoribosyl)-imidazole-4-carboxamide (R04037, EC 3.5.4.19). Catalysed by phosphoribosyl-AMP cyclohydrolase: Mesop_4042.
4) 5-(5-Phospho-D-ribosylaminoformimino)-1-(5-phosphoribosyl)-imidazole-4-carboxamide <=> N-(5'-Phospho-D-1'-ribulosylformimino)-5-amino-1-(5''-phospho-D-ribosyl)-4-imidazolecarboxamide (R04640, EC 5.3.1.16). Catalysed by phosphoribosylformimino-5-aminoimidazole carboxamide ribotide isomerase: Mesop_0461.
5) N-(5'-Phospho-D-1'-ribulosylformimino)-5-amino-1-(5''-phospho-D-ribosyl)-4-imidazolecarboxamide <=> D-erythro-1-(Imidazol-4-yl)glycerol 3-phosphate. N-(5'-Phospho-D-1'-ribulosylformimino)-5-amino-1-(5''-phospho-D-ribosyl)-4-imidazolecarboxamide + L-Glutamine <=> D-erythro-1-(Imidazol-4-yl)glycerol 3-phosphate + 1-(5'-Phosphoribosyl)-5-amino-4-imidazolecarboxamide + L-Glutamate (R04558, EC 4.3.2.10). Catalysed by imidazole glycerol-phosphate synthase subunit HisF: Mesop_0459; imidazole glycerol-phosphate synthase subunit HisH: Mesop_0462.
6) D-erythro-1-(Imidazol-4-yl)glycerol 3-phosphate <=> 3-(Imidazol-4-yl)-2-oxopropyl phosphate. D-erythro-1-(Imidazol-4-yl)glycerol 3-phosphate <=> 3-(Imidazol-4-yl)-2-oxopropyl phosphate + H2O (R03457, EC 4.2.1.19). Catalysed by imidazoleglycerol-phosphate dehydratase: Mesop_0464.
7) 3-(Imidazol-4-yl)-2-oxopropyl phosphate <=> L-Histidinol phosphate. L-Histidinol phosphate + 2-Oxoglutarate <=> 3-(Imidazol-4-yl)-2-oxopropyl phosphate + L-Glutamate (R03243, EC 2.6.1.9). Catalysed by histidinol-phosphate aminotransferase: Mesop_1583, Mesop_5344, Mesop_5953.
8) L-Histidinol phosphate <=> L-Histidinol. L-Histidinol phosphate + H2O <=> L-Histidinol + Orthophosphate (R03013, EC 3.1.3.15). Catalysed by histidinol-phosphatase: Mesop_1913.
9) L-Histidinol <=> L-Histidinal. L-Histidinol + NAD+ <=> L-Histidinal + NADH + H+ (R03012, EC 1.1.1.23). Catalysed by histidinol dehydrogenase: Mesop_2512, Mesop_5951.
10) L-Histidinal <=> L-Histidine. L-Histidinal + H2O + NAD+ <=> L-Histidine + NADH + H+ (R01163, EC 1.1.1.23). Catalysed by histidinol dehydrogenase: Mesop_2512, Mesop_5951.

## Shikimate pathway, phosphoenolpyruvate + erythrose-4P => chorismate (module M00022, complete in this genome)
1) Phosphoenolpyruvate + D-Erythrose 4-phosphate <=> 2-Dehydro-3-deoxy-D-arabino-heptonate 7-phosphate. Phosphoenolpyruvate + D-Erythrose 4-phosphate + H2O <=> 2-Dehydro-3-deoxy-D-arabino-heptonate 7-phosphate + Orthophosphate (R01826, EC 2.5.1.54). Catalysed by 3-deoxy-7-phosphoheptulonate synthase: Mesop_0481, Mesop_4119.
2) 2-Dehydro-3-deoxy-D-arabino-heptonate 7-phosphate <=> 3-Dehydroquinate. 2-Dehydro-3-deoxy-D-arabino-heptonate 7-phosphate <=> 3-Dehydroquinate + Orthophosphate (R03083, EC 4.2.3.4). Catalysed by 3-dehydroquinate synthase: Mesop_1556.
3) 3-Dehydroquinate <=> 3-Dehydroshikimate. 3-Dehydroquinate <=> 3-Dehydroshikimate + H2O (R03084, EC 4.2.1.10). Catalysed by 3-dehydroquinate dehydratase II: Mesop_4687.
4) 3-Dehydroshikimate <=> Shikimate. Shikimate + NADP+ <=> 3-Dehydroshikimate + NADPH + H+ (R02413, EC 1.1.1.25). Catalysed by shikimate dehydrogenase: Mesop_0896.
5) Shikimate <=> Shikimate 3-phosphate. ATP + Shikimate <=> ADP + Shikimate 3-phosphate (R02412, EC 2.7.1.71). Catalysed by shikimate kinase: Mesop_1555.
6) Shikimate 3-phosphate <=> 5-O-(1-Carboxyvinyl)-3-phosphoshikimate. Phosphoenolpyruvate + Shikimate 3-phosphate <=> Orthophosphate + 5-O-(1-Carboxyvinyl)-3-phosphoshikimate (R03460, EC 2.5.1.19). Catalysed by 3-phosphoshikimate 1-carboxyvinyltransferase: Mesop_0291.
7) 5-O-(1-Carboxyvinyl)-3-phosphoshikimate <=> Chorismate. 5-O-(1-Carboxyvinyl)-3-phosphoshikimate <=> Chorismate + Orthophosphate (R01714, EC 4.2.3.5). Catalysed by chorismate synthase: Mesop_5633.

## Tryptophan biosynthesis, chorismate => tryptophan (module M00023, complete in this genome)
1) Chorismate <=> Anthranilate. Chorismate + Ammonia <=> Anthranilate + Pyruvate + H2O (R00985, EC 4.1.3.27). Catalysed by anthranilate synthase: Mesop_2217. Alternatively: Chorismate + L-Glutamine <=> Anthranilate + Pyruvate + L-Glutamate (R00986, EC 4.1.3.27). Catalysed by anthranilate synthase: Mesop_2217.
2) Anthranilate <=> N-(5-Phospho-D-ribosyl)anthranilate. N-(5-Phospho-D-ribosyl)anthranilate + Diphosphate <=> Anthranilate + 5-Phospho-alpha-D-ribose 1-diphosphate (R01073, EC 2.4.2.18). Catalysed by anthranilate phosphoribosyltransferase: Mesop_4284.
3) N-(5-Phospho-D-ribosyl)anthranilate <=> 1-(2-Carboxyphenylamino)-1-deoxy-D-ribulose 5-phosphate (R03509, EC 5.3.1.24). Catalysed by phosphoribosylanthranilate isomerase: Mesop_0413.
4) 1-(2-Carboxyphenylamino)-1-deoxy-D-ribulose 5-phosphate <=> Indoleglycerol phosphate. 1-(2-Carboxyphenylamino)-1-deoxy-D-ribulose 5-phosphate <=> Indoleglycerol phosphate + CO2 + H2O (R03508, EC 4.1.1.48). Catalysed by indole-3-glycerol phosphate synthase: Mesop_4283.
5) Indoleglycerol phosphate <=> L-Tryptophan. L-Serine + Indoleglycerol phosphate <=> L-Tryptophan + D-Glyceraldehyde 3-phosphate + H2O (R02722, EC 4.2.1.20). Catalysed by tryptophan synthase alpha chain: Mesop_0411; tryptophan synthase beta chain: Mesop_0412.

## Glyoxylate cycle (module M00012, complete in this genome)
1) Acetyl-CoA + Oxaloacetate <=> Citrate. Citrate + CoA <=> Acetyl-CoA + H2O + Oxaloacetate (R00351, EC 2.3.3.1). Catalysed by citrate synthase: Mesop_1354, Mesop_1355, Mesop_4268.
2) Citrate <=> cis-Aconitate. Citrate <=> cis-Aconitate + H2O (R01325, EC 4.2.1.3). Catalysed by aconitate hydratase: Mesop_1004.
3) cis-Aconitate <=> Isocitrate. Isocitrate <=> cis-Aconitate + H2O (R01900, EC 4.2.1.3). Catalysed by aconitate hydratase: Mesop_1004.
4) Isocitrate <=> Glyoxylate. Isocitrate <=> Succinate + Glyoxylate (R00479, EC 4.1.3.1). Catalysed by isocitrate/methylisocitrate lyase: Mesop_2550.
5) Acetyl-CoA + Glyoxylate <=> (S)-Malate. (S)-Malate + CoA <=> Acetyl-CoA + H2O + Glyoxylate (R00472, EC 2.3.3.9). Catalysed by malate synthase: Mesop_0760.
6) (S)-Malate <=> Oxaloacetate. (S)-Malate + NAD+ <=> Oxaloacetate + NADH + H+ (R00342, EC 1.1.1.37). Catalysed by malate dehydrogenase: Mesop_1025.

## Threonine biosynthesis, aspartate => homoserine => threonine (module M00018, complete in this genome)
1) L-Aspartate <=> 4-Phospho-L-aspartate. ATP + L-Aspartate <=> ADP + 4-Phospho-L-aspartate (R00480, EC 2.7.2.4). Catalysed by aspartate kinase: Mesop_1659.
2) 4-Phospho-L-aspartate <=> L-Aspartate 4-semialdehyde. L-Aspartate 4-semialdehyde + Orthophosphate + NADP+ <=> 4-Phospho-L-aspartate + NADPH + H+ (R02291, EC 1.2.1.11). Catalysed by aspartate-semialdehyde dehydrogenase: Mesop_0970.
3) L-Aspartate 4-semialdehyde <=> L-Homoserine. L-Homoserine + NAD+ <=> L-Aspartate 4-semialdehyde + NADH + H+ (R01773, EC 1.1.1.3). Catalysed by homoserine dehydrogenase: Mesop_4034. Alternatively: L-Homoserine + NADP+ <=> L-Aspartate 4-semialdehyde + NADPH + H+ (R01775, EC 1.1.1.3). Catalysed by homoserine dehydrogenase: Mesop_4034.
4) L-Homoserine <=> O-Phospho-L-homoserine. ATP + L-Homoserine <=> ADP + O-Phospho-L-homoserine (R01771, EC 2.7.1.39). Catalysed by homoserine kinase type II: Mesop_5602.
5) O-Phospho-L-homoserine <=> L-Threonine. O-Phospho-L-homoserine + H2O <=> L-Threonine + Orthophosphate (R01466, EC 4.2.3.1). Catalysed by threonine synthase: Mesop_2828, Mesop_5590.

## Leucine biosynthesis, 2-oxoisovalerate => 2-oxoisocaproate (module M00432, complete in this genome)
1) 3-Methyl-2-oxobutanoic acid + Acetyl-CoA <=> alpha-Isopropylmalate. alpha-Isopropylmalate + CoA <=> Acetyl-CoA + 3-Methyl-2-oxobutanoic acid + H2O (R01213, EC 2.3.3.13). Catalysed by 2-isopropylmalate synthase: Mesop_2201, Mesop_5287.
2) alpha-Isopropylmalate <=> (2R,3S)-3-Isopropylmalate. alpha-Isopropylmalate <=> 2-Isopropylmaleate + H2O (R03968, EC 4.2.1.33). Catalysed by 3-isopropylmalate/(R)-2-methylmalate dehydratase large subunit: Mesop_1049; 3-isopropylmalate/(R)-2-methylmalate dehydratase small subunit: Mesop_0956. Then: (2R,3S)-3-Isopropylmalate <=> 2-Isopropylmaleate + H2O (R04001, EC 4.2.1.33). Catalysed by 3-isopropylmalate/(R)-2-methylmalate dehydratase large subunit: Mesop_1049; 3-isopropylmalate/(R)-2-methylmalate dehydratase small subunit: Mesop_0956.
3) (2R,3S)-3-Isopropylmalate => 4-Methyl-2-oxopentanoate. (2R,3S)-3-Isopropylmalate + NAD+ <=> (2S)-2-Isopropyl-3-oxosuccinate + NADH + H+ (R04426, EC 1.1.1.85). Catalysed by 3-isopropylmalate dehydrogenase: Mesop_0960. Then: 4-Methyl-2-oxopentanoate + CO2 <=> (2S)-2-Isopropyl-3-oxosuccinate (R01652). Non-enzymatic.

## dTDP-L-Rha biosynthesis, Glc-1P => dTDP-L-Rha (module M00793, complete in this genome)
1) D-Glucose 1-phosphate <=> dTDP-glucose. dTTP + D-Glucose 1-phosphate <=> Diphosphate + dTDP-glucose (R02328, EC 2.7.7.24). Catalysed by glucose-1-phosphate thymidylyltransferase: Mesop_5472, Mesop_6553.
2) dTDP-glucose <=> dTDP-4-oxo-6-deoxy-D-glucose. dTDP-glucose <=> dTDP-4-oxo-6-deoxy-D-glucose + H2O (R06513, EC 4.2.1.46). Catalysed by dTDP-glucose 4,6-dehydratase: Mesop_3836, Mesop_5470.
3) dTDP-4-oxo-6-deoxy-D-glucose <=> dTDP-4-dehydro-beta-L-rhamnose (R06514, EC 5.1.3.13). Catalysed by dTDP-4-dehydrorhamnose 3,5-epimerase: Mesop_4914, Mesop_5471.
4) dTDP-4-dehydro-beta-L-rhamnose <=> dTDP-L-rhamnose. dTDP-L-rhamnose + NADP+ <=> dTDP-4-dehydro-beta-L-rhamnose + NADPH + H+ (R02777, EC 1.1.1.133). Catalysed by dTDP-4-dehydrorhamnose reductase: Mesop_5469.

## Cysteine biosynthesis, serine => cysteine (module M00021, complete in this genome)
1) L-Serine <=> O-Acetyl-L-serine. L-Serine + Acetyl-CoA <=> O-Acetyl-L-serine + CoA (R00586, EC 2.3.1.30). Catalysed by serine O-acetyltransferase: Mesop_4710.
2) O-Acetyl-L-serine + Hydrogen sulfide <=> L-Cysteine. O-Acetyl-L-serine + Hydrogen sulfide <=> L-Cysteine + Acetate (R00897, EC 2.5.1.47). Catalysed by cysteine synthase: Mesop_0768, Mesop_0805, Mesop_4520, Mesop_4573.

## C10-C20 isoprenoid biosynthesis, bacteria (module M00364, complete in this genome)
1) Dimethylallyl diphosphate + Isopentenyl diphosphate <=> Geranyl diphosphate. Dimethylallyl diphosphate + Isopentenyl diphosphate <=> Diphosphate + Geranyl diphosphate (R01658, EC 2.5.1.1). Catalysed by farnesyl diphosphate synthase: Mesop_1391, Mesop_6232.
2) Geranyl diphosphate + Isopentenyl diphosphate <=> trans,trans-Farnesyl diphosphate. Geranyl diphosphate + Isopentenyl diphosphate <=> Diphosphate + trans,trans-Farnesyl diphosphate (R02003, EC 2.5.1.10). Catalysed by farnesyl diphosphate synthase: Mesop_1391, Mesop_6232.
3) trans,trans-Farnesyl diphosphate + Isopentenyl diphosphate <=> Geranylgeranyl diphosphate. Reaction R02061. No gene is listed for this step.

## Heme biosynthesis, plants and bacteria, glutamate => heme (module M00121, partly present)
1) L-Glutamate <=> L-Glutamyl-tRNA(Glu). tRNA(Glu) + L-Glutamate + ATP <=> L-Glutamyl-tRNA(Glu) + Diphosphate + AMP (R05578, EC 6.1.1.17). Catalysed by glutamyl-tRNA synthetase: Mesop_4130, Mesop_4269.
2) L-Glutamyl-tRNA(Glu) <=> (S)-4-Amino-5-oxopentanoate. Reaction R04109. No gene is listed for this step.
3) (S)-4-Amino-5-oxopentanoate <=> 5-Aminolevulinate. 5-Aminolevulinate <=> (S)-4-Amino-5-oxopentanoate (R02272, EC 5.4.3.8). Catalysed by glutamate-1-semialdehyde 2,1-aminomutase: Mesop_0341, Mesop_6322.
4) 5-Aminolevulinate <=> Porphobilinogen. 2 5-Aminolevulinate <=> Porphobilinogen + 2 H2O (R00036, EC 4.2.1.24). Catalysed by porphobilinogen synthase: Mesop_4941.
5) Porphobilinogen <=> Hydroxymethylbilane. 4 Porphobilinogen + H2O <=> Hydroxymethylbilane + 4 Ammonia (R00084, EC 2.5.1.61). Catalysed by hydroxymethylbilane synthase: Mesop_1087.
6) Hydroxymethylbilane <=> Uroporphyrinogen III. Hydroxymethylbilane <=> Uroporphyrinogen III + H2O (R03165, EC 4.2.1.75). Catalysed by uroporphyrinogen-III synthase: Mesop_1088.
7) Uroporphyrinogen III <=> Coproporphyrinogen III. Uroporphyrinogen III <=> Coproporphyrinogen III + 4 CO2 (R03197, EC 4.1.1.37). Catalysed by uroporphyrinogen decarboxylase: Mesop_0899.
8) Coproporphyrinogen III <=> Protoporphyrinogen IX. Coproporphyrinogen III + Oxygen <=> Protoporphyrinogen IX + 2 CO2 + 2 H2O (R03220, EC 1.3.3.3). Catalysed by coproporphyrinogen III oxidase: Mesop_2259. Alternatively: Coproporphyrinogen III + 2 S-Adenosyl-L-methionine <=> Protoporphyrinogen IX + 2 CO2 + 2 L-Methionine + 2 5'-Deoxyadenosine (R06895, EC 1.3.98.3). Catalysed by oxygen-independent coproporphyrinogen III oxidase: Mesop_6023, Mesop_6093, Mesop_6224.
9) Protoporphyrinogen IX => Protoporphyrin. Protoporphyrinogen IX + 3 Acceptor <=> Protoporphyrin + 3 Reduced acceptor (R12605, EC 1.3.99.-). Catalysed by protoporphyrinogen IX oxidase: Mesop_0900.
10) Protoporphyrin <=> Heme. Protoporphyrin + Fe2+ <=> Heme + 2 H+ (R00310, EC 4.98.1.1). Catalysed by protoporphyrin/coproporphyrin ferrochelatase: Mesop_1934.

## Photorespiration (module M00532, partly present)
1) D-Ribulose 1,5-bisphosphate <=> 2-Phosphoglycolate + 3-Phospho-D-glycerate. D-Ribulose 1,5-bisphosphate + Oxygen <=> 3-Phospho-D-glycerate + 2-Phosphoglycolate (R03140, EC 4.1.1.39). Catalysed by ribulose-bisphosphate carboxylase large chain: Mesop_5541; ribulose-bisphosphate carboxylase small chain: Mesop_5542.
2) 2-Phosphoglycolate <=> Glycolate. 2-Phosphoglycolate + H2O <=> Glycolate + Orthophosphate (R01334, EC 3.1.3.18). Catalysed by phosphoglycolate phosphatase: Mesop_0126, Mesop_4477, Mesop_5545.
3) Glycolate + Oxygen <=> Glyoxylate + Hydrogen peroxide (R00475, EC 1.1.3.15). Catalysed by glycolate dehydrogenase FAD-linked subunit: Mesop_2699; glycolate dehydrogenase FAD-binding subunit: Mesop_2700; glycolate dehydrogenase iron-sulfur subunit: Mesop_2701.
4) Hydrogen peroxide <=> Oxygen. Reaction R00009. No gene is listed for this step.
5) From the product of step 3: Glyoxylate + L-Glutamate <=> 2-Oxoglutarate + Glycine. Glycine + 2-Oxoglutarate <=> Glyoxylate + L-Glutamate (R00372, EC 2.6.1.44). Catalysed by alanine-glyoxylate transaminase / serine-glyoxylate transaminase / serine-pyruvate transaminase: Mesop_3794.
Alternative to step 5: Glyoxylate => Glycine. L-Alanine + Glyoxylate <=> Pyruvate + Glycine (R00369, EC 2.6.1.44). Catalysed by alanine-glyoxylate transaminase / serine-glyoxylate transaminase / serine-pyruvate transaminase: Mesop_3794.
6) Glycine <=> L-Serine. 5,10-Methylenetetrahydrofolate + Glycine + H2O <=> Tetrahydrofolate + L-Serine (R00945, EC 2.1.2.1). Catalysed by glycine hydroxymethyltransferase: Mesop_4931, Mesop_6217.
7) L-Serine + Glyoxylate <=> Hydroxypyruvate + Glycine (R00588, EC 2.6.1.45). Catalysed by alanine-glyoxylate transaminase / serine-glyoxylate transaminase / serine-pyruvate transaminase: Mesop_3794.
8) Hydroxypyruvate <=> D-Glycerate. D-Glycerate + NAD+ <=> Hydroxypyruvate + NADH + H+ (R01388, EC 1.1.1.26, 1.1.1.81). Catalysed by glyoxylate reductase: Mesop_0006; glyoxylate/hydroxypyruvate reductase: Mesop_0071, Mesop_2916. Alternatively: D-Glycerate + NADP+ <=> Hydroxypyruvate + NADPH + H+ (R01392, EC 1.1.1.79, 1.1.1.81). Catalysed by glyoxylate/hydroxypyruvate reductase: Mesop_0071, Mesop_2916.
9) D-Glycerate <=> 3-Phospho-D-glycerate. Reaction R01514. No gene is listed for this step.
10) From the product of step 7: Glycine <=> Ammonia. Glycine + Tetrahydrofolate + NAD+ <=> 5,10-Methylenetetrahydrofolate + Ammonia + CO2 + NADH + H+ (R01221, EC 1.4.1.27). Catalysed by glycine cleavage system P protein (glycine dehydrogenase): Mesop_4073; dihydrolipoyl dehydrogenase: Mesop_0914, Mesop_1035, Mesop_4541; glycine cleavage system T protein (aminomethyltransferase): Mesop_0711, Mesop_1469, Mesop_4075, Mesop_5729, Mesop_5745; glycine cleavage system H protein: Mesop_4074.

## Riboflavin biosynthesis, plants and bacteria, GTP => riboflavin/FMN/FAD (module M00125, partly present)
1) GTP <=> 2,5-Diamino-6-(5-phospho-D-ribosylamino)pyrimidin-4(3H)-one. GTP + 4 H2O <=> Formate + 2,5-Diamino-6-(5-phospho-D-ribosylamino)pyrimidin-4(3H)-one + 2 Orthophosphate (R00425, EC 3.5.4.25). Catalysed by 3,4-dihydroxy 2-butanone 4-phosphate synthase / GTP cyclohydrolase II: Mesop_5632.
2) 2,5-Diamino-6-(5-phospho-D-ribosylamino)pyrimidin-4(3H)-one <=> 5-Amino-6-(5'-phosphoribosylamino)uracil. 2,5-Diamino-6-(5-phospho-D-ribosylamino)pyrimidin-4(3H)-one + H2O <=> 5-Amino-6-(5'-phosphoribosylamino)uracil + Ammonia (R03459, EC 3.5.4.26). Catalysed by diaminohydroxyphosphoribosylaminopyrimidine deaminase / 5-amino-6-(5-phosphoribosylamino)uracil reductase: Mesop_4928.
3) 5-Amino-6-(5'-phosphoribosylamino)uracil <=> 5-Amino-6-(5'-phospho-D-ribitylamino)uracil. 5-Amino-6-(5'-phospho-D-ribitylamino)uracil + NADP+ <=> 5-Amino-6-(5'-phosphoribosylamino)uracil + NADPH + H+ (R03458, EC 1.1.1.193). Catalysed by diaminohydroxyphosphoribosylaminopyrimidine deaminase / 5-amino-6-(5-phosphoribosylamino)uracil reductase: Mesop_4928.
4) 5-Amino-6-(5'-phospho-D-ribitylamino)uracil <=> 5-Amino-6-(1-D-ribitylamino)uracil. Reaction R07280. No gene is listed for this step.
5) New starting compound: D-Ribulose 5-phosphate <=> L-3,4-Dihydroxybutan-2-one 4-phosphate. D-Ribulose 5-phosphate <=> L-3,4-Dihydroxybutan-2-one 4-phosphate + Formate (R07281, EC 4.1.99.12). Catalysed by 3,4-dihydroxy 2-butanone 4-phosphate synthase / GTP cyclohydrolase II: Mesop_5632.
6) 5-Amino-6-(1-D-ribitylamino)uracil + L-3,4-Dihydroxybutan-2-one 4-phosphate <=> 6,7-Dimethyl-8-(D-ribityl)lumazine. 5-Amino-6-(1-D-ribitylamino)uracil + L-3,4-Dihydroxybutan-2-one 4-phosphate <=> 6,7-Dimethyl-8-(D-ribityl)lumazine + 2 H2O + Orthophosphate (R04457, EC 2.5.1.78). Catalysed by 6,7-dimethyl-8-ribityllumazine synthase: Mesop_4924, Mesop_5780.
7) 6,7-Dimethyl-8-(D-ribityl)lumazine <=> Riboflavin. 2 6,7-Dimethyl-8-(D-ribityl)lumazine <=> Riboflavin + 5-Amino-6-(1-D-ribitylamino)uracil (R00066, EC 2.5.1.9). Catalysed by riboflavin synthase: Mesop_4927.
8) Riboflavin <=> FMN. ATP + Riboflavin <=> ADP + FMN (R00549, EC 2.7.1.26). Catalysed by riboflavin kinase / FMN adenylyltransferase: Mesop_5066.
9) FMN <=> FAD. ATP + FMN <=> Diphosphate + FAD (R00161, EC 2.7.7.2). Catalysed by riboflavin kinase / FMN adenylyltransferase: Mesop_5066.

## C5 isoprenoid biosynthesis, non-mevalonate pathway (module M00096, partly present)
1) D-Glyceraldehyde 3-phosphate + Pyruvate <=> 1-Deoxy-D-xylulose 5-phosphate. Pyruvate + D-Glyceraldehyde 3-phosphate <=> 1-Deoxy-D-xylulose 5-phosphate + CO2 (R05636, EC 2.2.1.7). Catalysed by 1-deoxy-D-xylulose-5-phosphate synthase: Mesop_5623.
2) 1-Deoxy-D-xylulose 5-phosphate <=> 2-C-Methyl-D-erythritol 4-phosphate. Reaction R05688. No gene is listed for this step.
3) 2-C-Methyl-D-erythritol 4-phosphate <=> 4-(Cytidine 5'-diphospho)-2-C-methyl-D-erythritol. 2-C-Methyl-D-erythritol 4-phosphate + CTP <=> 4-(Cytidine 5'-diphospho)-2-C-methyl-D-erythritol + Diphosphate (R05633, EC 2.7.7.60). Catalysed by 2-C-methyl-D-erythritol 4-phosphate cytidylyltransferase / 2-C-methyl-D-erythritol 2,4-cyclodiphosphate synthase: Mesop_4536.
4) 4-(Cytidine 5'-diphospho)-2-C-methyl-D-erythritol <=> 2-Phospho-4-(cytidine 5'-diphospho)-2-C-methyl-D-erythritol. 4-(Cytidine 5'-diphospho)-2-C-methyl-D-erythritol + ATP <=> 2-Phospho-4-(cytidine 5'-diphospho)-2-C-methyl-D-erythritol + ADP (R05634, EC 2.7.1.148). Catalysed by 4-diphosphocytidyl-2-C-methyl-D-erythritol kinase: Mesop_5667.
5) 2-Phospho-4-(cytidine 5'-diphospho)-2-C-methyl-D-erythritol <=> 2-C-Methyl-D-erythritol 2,4-cyclodiphosphate. 2-Phospho-4-(cytidine 5'-diphospho)-2-C-methyl-D-erythritol <=> 2-C-Methyl-D-erythritol 2,4-cyclodiphosphate + CMP (R05637, EC 4.6.1.12). Catalysed by 2-C-methyl-D-erythritol 4-phosphate cytidylyltransferase / 2-C-methyl-D-erythritol 2,4-cyclodiphosphate synthase: Mesop_4536.
6) 2-C-Methyl-D-erythritol 2,4-cyclodiphosphate <=> 1-Hydroxy-2-methyl-2-butenyl 4-diphosphate. 2-C-Methyl-D-erythritol 2,4-cyclodiphosphate + 2 Reduced ferredoxin <=> 1-Hydroxy-2-methyl-2-butenyl 4-diphosphate + H2O + 2 Oxidized ferredoxin (R08689, EC 1.17.7.1). Catalysed by (E)-4-hydroxy-3-methylbut-2-enyl-diphosphate synthase: Mesop_1385. Alternatively: 1-Hydroxy-2-methyl-2-butenyl 4-diphosphate + H2O + Oxidized flavodoxin <=> 2-C-Methyl-D-erythritol 2,4-cyclodiphosphate + Reduced flavodoxin (R10859, EC 1.17.7.3). Catalysed by (E)-4-hydroxy-3-methylbut-2-enyl-diphosphate synthase: Mesop_1385.
7) 1-Hydroxy-2-methyl-2-butenyl 4-diphosphate <=> Isopentenyl diphosphate. 1-Hydroxy-2-methyl-2-butenyl 4-diphosphate + 2 Reduced ferredoxin + 2 H+ <=> Isopentenyl diphosphate + 2 Oxidized ferredoxin + H2O (R05884, EC 1.17.7.4). Catalysed by 4-hydroxy-3-methylbut-2-en-1-yl diphosphate reductase: Mesop_5603.
8) Isopentenyl diphosphate <=> Dimethylallyl diphosphate (R01123, EC 5.3.3.2). Catalysed by isopentenyl-diphosphate Delta-isomerase: Mesop_6235.

## Lysine biosynthesis, DAP aminotransferase pathway, aspartate => lysine (module M00527, partly present)
1) L-Aspartate <=> 4-Phospho-L-aspartate. Reaction R00480 (Mesop_1659), as in step 1 of module M00018.
2) 4-Phospho-L-aspartate <=> L-Aspartate 4-semialdehyde. Reaction R02291 (Mesop_0970), as in step 2 of module M00018.
3) L-Aspartate 4-semialdehyde <=> (2S,4S)-4-Hydroxy-2,3,4,5-tetrahydrodipicolinate. L-Aspartate 4-semialdehyde + Pyruvate <=> (2S,4S)-4-Hydroxy-2,3,4,5-tetrahydrodipicolinate + H2O (R10147, EC 4.3.3.7). Catalysed by 4-hydroxy-tetrahydrodipicolinate synthase: Mesop_0279, Mesop_2761, Mesop_5335.
4) (2S,4S)-4-Hydroxy-2,3,4,5-tetrahydrodipicolinate <=> 2,3,4,5-Tetrahydrodipicolinate. 2,3,4,5-Tetrahydrodipicolinate + NAD+ + H2O <=> (2S,4S)-4-Hydroxy-2,3,4,5-tetrahydrodipicolinate + NADH + H+ (R04198, EC 1.17.1.8). Catalysed by 4-hydroxy-tetrahydrodipicolinate reductase: Mesop_0784, Mesop_5182. Alternatively: 2,3,4,5-Tetrahydrodipicolinate + NADP+ + H2O <=> (2S,4S)-4-Hydroxy-2,3,4,5-tetrahydrodipicolinate + NADPH + H+ (R04199, EC 1.17.1.8). Catalysed by 4-hydroxy-tetrahydrodipicolinate reductase: Mesop_0784, Mesop_5182.
5) 2,3,4,5-Tetrahydrodipicolinate <=> LL-2,6-Diaminoheptanedioate. Reaction R07613. No gene is listed for this step.
6) LL-2,6-Diaminoheptanedioate <=> meso-2,6-Diaminoheptanedioate (R02735, EC 5.1.1.7). Catalysed by diaminopimelate epimerase: Mesop_1017.
7) meso-2,6-Diaminoheptanedioate <=> L-Lysine. meso-2,6-Diaminoheptanedioate <=> L-Lysine + CO2 (R00451, EC 4.1.1.20). Catalysed by diaminopimelate decarboxylase: Mesop_1606.

## Siroheme biosynthesis, glutamyl-tRNA => siroheme (module M00846, partly present)
1) L-Glutamyl-tRNA(Glu) <=> (S)-4-Amino-5-oxopentanoate. Reaction R04109. No gene is listed for this step.
2) (S)-4-Amino-5-oxopentanoate <=> 5-Aminolevulinate. Reaction R02272 (Mesop_0341, Mesop_6322), as in step 3 of module M00121.
3) 5-Aminolevulinate <=> Porphobilinogen. Reaction R00036 (Mesop_4941), as in step 4 of module M00121.
4) Porphobilinogen <=> Hydroxymethylbilane. Reaction R00084 (Mesop_1087), as in step 5 of module M00121.
5) Hydroxymethylbilane <=> Uroporphyrinogen III. Reaction R03165 (Mesop_1088), as in step 6 of module M00121.
6) Uroporphyrinogen III <=> Precorrin 2. 2 S-Adenosyl-L-methionine + Uroporphyrinogen III <=> 2 S-Adenosyl-L-homocysteine + Precorrin 2 (R03194, EC 2.1.1.107). Catalysed by uroporphyrin-III C-methyltransferase / precorrin-2 dehydrogenase / sirohydrochlorin ferrochelatase: Mesop_1768; uroporphyrin-III C-methyltransferase: Mesop_3667.
7) Precorrin 2 <=> Sirohydrochlorin. Precorrin 2 + NAD+ <=> Sirohydrochlorin + NADH + H+ (R03947, EC 1.3.1.76). Catalysed by uroporphyrin-III C-methyltransferase / precorrin-2 dehydrogenase / sirohydrochlorin ferrochelatase: Mesop_1768.
